D-Glutamine and D-glutamate metabolism in Campylobacter jejuni subsp. jejuni 00-2538
Subsystem of 1380768.3 (emmamglass/PATHGENN), a genome-scale metabolic model of Campylobacter jejuni subsp. jejuni 00-2538. It holds 3 reactions and 3 genes.
The model file names no subsystems; reactions are grouped by the subsystem or pathway that their identifiers have in BiGG, VMH, KEGG or MetaCyc, so a group may be only a fragment of its pathway.
Gene identifiers with a prefix, such as cjej:N564_01022, appear to be sequence matches in KEGG and can belong to other species.

1. UDP-N-acetylmuramate:L-alanine ligase (ADP-forming) (rxn02286_c), EC 6.3.2.8
   UDP-MurNAc + ATP + L-Alanine => UDP-N-acetylmuramoyl-L-alanine + ADP + Phosphate + H+  (cytosol)
   Genes: cjej:N564_01022

2. UDP-N-acetylmuramoyl-L-alanine:D-glutamate ligase(ADP-forming) (rxn02008_c), EC 6.3.2.9
   UDP-N-acetylmuramoyl-L-alanine + ATP + D-Glutamate => UDP-N-acetylmuramoyl-L-alanyl-D-glutamate + ADP + Phosphate + H+  (cytosol)
   Genes: cje:Cj0432c

3. Glutamate Racemase (rxn00193_c), EC 5.1.1.3
   L-Glutamate <=> D-Glutamate  (cytosol)
   Genes: cje:Cj1652c

Genes: cjej:N564_01022, cje:Cj0432c, cje:Cj1652c